# Cardiolipin Biosynthesis CL(16:1(11Z)/18:1(9Z)/18:1(11Z)/18:1(11Z)) (SMP0011908, PW012766)

Organism: Saccharomyces cerevisiae
Category: Metabolite Pathway / Metabolic

## Summary
The biosynthesis of cardiolipin (CL) begins in the endoplasmic reticulum. Glycerone phosphate interacts with an NADPH resulting in the release of NADP and glycerol 3-phosphate. Glycerol 3-phosphate reacts with glycerol-3-phosphate O-acyltransferase resulting in the release of 1-acyl-sn-glycerol 3-phosphate (lysophosphatidic acid or LysoPA). The resulting compound reacts with an acyl-CoA via lysophosphatidate acyltransferase, resulting in the release of a phosphatidic acid (PA or 1,2-diacyl-sn-glycerol 3-phosphate). Phosphatidic acid is transported to the mitochondrial outer membrane. Once in, it gets transported into the mitochondrial inner membrane. The phosphatidic acid reacts with cytidine triphosphate through a phosphatidate cytidyltransferase resulting in the release of a CDP-diacylglycerol (CDP-DG). The resulting compound reacts with a glycerol 3-phosphate through a CDP-diacylglycerol-glycerol-3-phosphate 3-phosphatidyltransferase resulting in the release of cytidine monophosphate and phosphatidylglycerophosphate (PGP). PGP reacts with phosphatidylglycerophosphatase GEP4 resulting in the release of phosphatidylglycerol (PG). PG reacts with a CDP-DG through a cardiolipin synthase resulting in the release of CL and cytidine monophosphate. Cardiolipin remodelling begins with the removal of an acyl chain to form 1-monolysocardiolipin (1-MLCL) via the lipase Cld1p. This is followed by the enzyme Taz1p transferring an acyl chain from a phospholipid (e.g. phosphatidylcholine) to reform cardiolipin.

## Reactions and transport
1. Hydrogen Ion + Glycerone phosphate + NADPH => NADP + Glycerol 3-phosphate
2. (2E)-Hexadecenoyl-CoA + Glycerol 3-phosphate => Coenzyme A + 1-palmitoylglycerol 3-phosphate; catalyst: Glycerol-3-phosphate O-acyltransferase (GPT2, SCT1)
3. Palmityl-CoA + 1-palmitoylglycerol 3-phosphate => Coenzyme A + PA(16:1(11Z)/18:1(9Z)); catalyst: oleoyl-CoA: lysophosphatidate acyltransferase (LOA1, ALE1, TGL4, SLC1, TGL5)
4. Transport: PA(16:1(11Z)/18:1(9Z)) [Mitochondrial Outer Membrane] => PA(16:1(11Z)/18:1(9Z)) [Inner Membrane]; transporter: Ups1/Mdm35p heterodimer (UPS1, MDM35)
5. Transport: PA(16:1(11Z)/18:1(9Z)) [Endoplasmic Reticulum] => PA(16:1(11Z)/18:1(9Z)) [Mitochondrial Outer Membrane]; transporter: ERMES COMPLEX (MMM1, MDM12, MDM10, MDM34)
6. PA(16:1(11Z)/18:1(9Z)) + Cytidine triphosphate + Hydrogen Ion => CDP-DG(16:1(11Z)/18:1(9Z)) + Pyrophosphate; catalyst: Phosphatidate cytidylyltransferase (CDS1, TAM41); EC 2.7.7.41
7. CDP-DG(16:1(11Z)/18:1(9Z)) + Glycerol 3-phosphate => Cytidine monophosphate + PGP(16:1(11Z)/18:1(9Z)) + Hydrogen Ion; catalyst: CDP-diacylglycerol--glycerol-3-phosphate 3-phosphatidyltransferase (PGS1); EC 2.7.8.5
8. Water + PGP(16:1(11Z)/18:1(9Z)) => PG(16:1(11Z)/18:1(9Z)) + Phosphate; catalyst: Phosphatidylglycerophosphatase GEP4, mitochondrial (GEP4); EC 3.1.3.27
9. PG(16:1(11Z)/18:1(9Z)) + CDP-DG(18:1(11Z)/18:1(11Z)) => Cytidine monophosphate + CL(16:1(11Z)/18:1(9Z)/18:1(11Z)/18:1(11Z)) + Hydrogen Ion; catalyst: Cardiolipin synthase (CMP-forming) (CRD1); EC 2.7.8.41
10. CL(16:1(11Z)/18:1(9Z)/18:1(11Z)/18:1(11Z)) => CL(16:1(11Z)/18:1(9Z)/18:1(11Z)/18:1(11Z)) (the change is not specified)
11. CL(16:1(11Z)/18:1(9Z)/18:1(11Z)/18:1(11Z)) => 1-MLCL(0:0/16:0/16:0/16:0); catalyst: lipase Cldp1 (CENPK1137D_3078)
12. 1-MLCL(0:0/16:0/16:0/16:0) => 2-MLCL(16:0/16:0/16:0/0:0)
13. 2-MLCL(16:0/16:0/16:0/0:0) => 2-MLCL(16:0/16:0/16:0/0:0) (the change is not specified)
14. 2-MLCL(16:0/16:0/16:0/0:0) => CL(16:1(11Z)/18:1(9Z)/18:1(11Z)/18:1(11Z)); catalyst: transacylase Taz1p (CENPK1137D_1833)

## Proteins
Glycerol-3-phosphate O-acyltransferase 2 (GPT2, P36148); Glycerol-3-phosphate O-acyltransferase 1 (SCT1, P32784); acyl-CoA:lyso-phospholipid acyltransferase (ALE1, Q08548); Probable 1-acyl-sn-glycerol-3-phosphate acyltransferase (SLC1, P33333); Lipase 4 (TGL4, P36165); Lysophosphatidic acid:oleoyl-CoA acyltransferase 1 (LOA1, Q06508); Lipase 5 (TGL5, Q12043); CDP-diacylglycerol--glycerol-3-phosphate 3-phosphatidyltransferase (PGS1, P25578); Phosphatidate cytidylyltransferase, mitochondrial (TAM41, P53230); Phosphatidylglycerophosphatase GEP4, mitochondrial (GEP4, P38812); Protein UPS1, mitochondrial (UPS1, Q05776); Mitochondrial distribution and morphology protein 34 (MDM34, P53083); Phosphatidate cytidylyltransferase (CDS1, P38221); Mitochondrial distribution and morphology protein 35 (MDM35, O60200); Maintenance of mitochondrial morphology protein 1 (MMM1, P41800); Mitochondrial distribution and morphology protein 10 (MDM10, P18409); Mitochondrial distribution and morphology protein 12 (MDM12, Q92328); Cardiolipin synthase (CMP-forming) (CRD1, Q07560); lipase Cldp1 (CENPK1137D_3078, N1P9W4); transacylase Taz1p (CENPK1137D_1833, N1NWI7)

## Metabolites
(2E)-Hexadecenoyl-CoA; 1-MLCL(0:0/16:0/16:0/16:0); 1-palmitoylglycerol 3-phosphate; 2-MLCL(16:0/16:0/16:0/0:0); CDP-DG(16:1(11Z)/18:1(9Z)); CDP-DG(18:1(11Z)/18:1(11Z)); CL(16:1(11Z)/18:1(9Z)/18:1(11Z)/18:1(11Z)); Coenzyme A; Cytidine monophosphate; Cytidine triphosphate; Glycerol 3-phosphate; Glycerone phosphate; Hydrogen Ion; NADP; NADPH; PA(16:1(11Z)/18:1(9Z)); PG(16:1(11Z)/18:1(9Z)); PGP(16:1(11Z)/18:1(9Z)); Palmityl-CoA; Phosphate; Pyrophosphate; Water

## References
PMID 24184646, PMID 8196651, PMID 7961476, PMID 15210723, PMID 7476212, PMID 8789261, PMID 9169874, PMID 11544256, PMID 8196765, PMID 24374639, PMID 7608137, PMID 1332308, PMID 8972579